Pathway: Biosynthesis of amino acids - Malaciobacter halophilus
KEGG pathway ahs01230
Organism: Malaciobacter halophilus (Prokaryotes > Bacteria > Campylobacterota > Malaciobacter)
Derived from the reference map by orthology, which does not show that the pathway is active here.
Class: Pathway map

Valine/isoleucine biosynthesis, pyruvate => valine / 2-oxobutanoate => isoleucine (module M00019, complete in this genome)
(1) Pyruvate => (S)-2-Acetolactate. (S)-2-Acetolactate + CO2 <=> 2 Pyruvate (R00226, EC 2.2.1.6). Catalysed by acetolactate synthase I/II/III large subunit: ilvI (AHALO_1437), als (AHALO_2302); acetolactate synthase I/III small subunit: ilvH (AHALO_1436).
(2) (S)-2-Acetolactate <=> 3-Hydroxy-3-methyl-2-oxobutanoic acid (R05071, EC 1.1.1.86). Catalysed by ketol-acid reductoisomerase: ilvC (AHALO_2391).
(3) 3-Hydroxy-3-methyl-2-oxobutanoic acid => (R)-2,3-Dihydroxy-3-methylbutanoate. (R)-2,3-Dihydroxy-3-methylbutanoate + NADP+ <=> 3-Hydroxy-3-methyl-2-oxobutanoic acid + NADPH + H+ (R04440, EC 1.1.1.86). Catalysed by ketol-acid reductoisomerase: ilvC.
* Alternative to steps 2-3: (S)-2-Acetolactate => (R)-2,3-Dihydroxy-3-methylbutanoate. (R)-2,3-Dihydroxy-3-methylbutanoate + NADP+ <=> (S)-2-Acetolactate + NADPH + H+ (R04439, EC 1.1.1.86). Catalysed by ketol-acid reductoisomerase: ilvC.
(4) (R)-2,3-Dihydroxy-3-methylbutanoate => 3-Methyl-2-oxobutanoic acid. (R)-2,3-Dihydroxy-3-methylbutanoate <=> 3-Methyl-2-oxobutanoic acid + H2O (R04441, EC 4.2.1.9). Catalysed by dihydroxy-acid dehydratase: ilvD (AHALO_2492).
(5) 3-Methyl-2-oxobutanoic acid <=> L-Valine. L-Valine + 2-Oxoglutarate <=> 3-Methyl-2-oxobutanoic acid + L-Glutamate (R01214, EC 2.6.1.42). Catalysed by branched-chain amino acid aminotransferase: ilvE (AHALO_0160).
(6) New starting compound: 2-Oxobutanoate => (S)-2-Aceto-2-hydroxybutanoate. Pyruvate + 2-Oxobutanoate <=> (S)-2-Aceto-2-hydroxybutanoate + CO2 (R08648, EC 2.2.1.6). Catalysed by acetolactate synthase I/II/III large subunit: ilvI, als; acetolactate synthase I/III small subunit: ilvH.
(7) (S)-2-Aceto-2-hydroxybutanoate <=> (R)-3-Hydroxy-3-methyl-2-oxopentanoate (R05069, EC 1.1.1.86). Catalysed by ketol-acid reductoisomerase: ilvC.
(8) (R)-3-Hydroxy-3-methyl-2-oxopentanoate => (R)-2,3-Dihydroxy-3-methylpentanoate. (R)-2,3-Dihydroxy-3-methylpentanoate + NADP+ <=> (R)-3-Hydroxy-3-methyl-2-oxopentanoate + NADPH + H+ (R05068, EC 1.1.1.86). Catalysed by ketol-acid reductoisomerase: ilvC.
(9) (R)-2,3-Dihydroxy-3-methylpentanoate => (S)-3-Methyl-2-oxopentanoic acid. (R)-2,3-Dihydroxy-3-methylpentanoate <=> (S)-3-Methyl-2-oxopentanoic acid + H2O (R05070, EC 4.2.1.9). Catalysed by dihydroxy-acid dehydratase: ilvD.
(10) (S)-3-Methyl-2-oxopentanoic acid <=> L-Isoleucine. L-Isoleucine + 2-Oxoglutarate <=> (S)-3-Methyl-2-oxopentanoic acid + L-Glutamate (R02199, EC 2.6.1.42). Catalysed by branched-chain amino acid aminotransferase: ilvE.

Lysine biosynthesis, succinyl-DAP pathway, aspartate => lysine (module M00016, complete in this genome)
(1) L-Aspartate => 4-Phospho-L-aspartate. ATP + L-Aspartate <=> ADP + 4-Phospho-L-aspartate (R00480, EC 2.7.2.4). Catalysed by aspartate kinase: lysC (AHALO_1391), AHALO_1557.
(2) 4-Phospho-L-aspartate => L-Aspartate 4-semialdehyde. L-Aspartate 4-semialdehyde + Orthophosphate + NADP+ <=> 4-Phospho-L-aspartate + NADPH + H+ (R02291, EC 1.2.1.11). Catalysed by aspartate-semialdehyde dehydrogenase: asd (AHALO_1859).
(3) L-Aspartate 4-semialdehyde => (2S,4S)-4-Hydroxy-2,3,4,5-tetrahydrodipicolinate. L-Aspartate 4-semialdehyde + Pyruvate <=> (2S,4S)-4-Hydroxy-2,3,4,5-tetrahydrodipicolinate + H2O (R10147, EC 4.3.3.7). Catalysed by 4-hydroxy-tetrahydrodipicolinate synthase: dapA (AHALO_1778).
(4) (2S,4S)-4-Hydroxy-2,3,4,5-tetrahydrodipicolinate => 2,3,4,5-Tetrahydrodipicolinate. 2,3,4,5-Tetrahydrodipicolinate + NAD+ + H2O <=> (2S,4S)-4-Hydroxy-2,3,4,5-tetrahydrodipicolinate + NADH + H+ (R04198, EC 1.17.1.8). Catalysed by 4-hydroxy-tetrahydrodipicolinate reductase: dapB (AHALO_0284). Alternatively: 2,3,4,5-Tetrahydrodipicolinate + NADP+ + H2O <=> (2S,4S)-4-Hydroxy-2,3,4,5-tetrahydrodipicolinate + NADPH + H+ (R04199, EC 1.17.1.8). Catalysed by 4-hydroxy-tetrahydrodipicolinate reductase: dapB.
(5) 2,3,4,5-Tetrahydrodipicolinate => N-Succinyl-2-L-amino-6-oxoheptanedioate. Succinyl-CoA + 2,3,4,5-Tetrahydrodipicolinate + H2O <=> CoA + N-Succinyl-2-L-amino-6-oxoheptanedioate (R04365, EC 2.3.1.117). Catalysed by 2,3,4,5-tetrahydropyridine-2,6-dicarboxylate N-succinyltransferase: dapD (AHALO_1128).
(6) N-Succinyl-2-L-amino-6-oxoheptanedioate => N-Succinyl-LL-2,6-diaminoheptanedioate. N-Succinyl-LL-2,6-diaminoheptanedioate + 2-Oxoglutarate <=> N-Succinyl-2-L-amino-6-oxoheptanedioate + L-Glutamate (R04475, EC 2.6.1.17). Catalysed by acetylornithine/N-succinyldiaminopimelate aminotransferase: argD (AHALO_2359).
(7) N-Succinyl-LL-2,6-diaminoheptanedioate => LL-2,6-Diaminoheptanedioate. N-Succinyl-LL-2,6-diaminoheptanedioate + H2O <=> Succinate + LL-2,6-Diaminoheptanedioate (R02734, EC 3.5.1.18). Catalysed by succinyl-diaminopimelate desuccinylase: dapE (AHALO_1208).
(8) LL-2,6-Diaminoheptanedioate <=> meso-2,6-Diaminoheptanedioate (R02735, EC 5.1.1.7). Catalysed by diaminopimelate epimerase: dapF (AHALO_0137).
(9) meso-2,6-Diaminoheptanedioate => L-Lysine. meso-2,6-Diaminoheptanedioate <=> L-Lysine + CO2 (R00451, EC 4.1.1.20). Catalysed by diaminopimelate decarboxylase: lysA (AHALO_0264).

Methionine biosynthesis, aspartate => homoserine => methionine (module M00017, complete in this genome)
(1) L-Aspartate => 4-Phospho-L-aspartate. Reaction R00480 (lysC, AHALO_1557), as in step 1 of module M00016.
(2) 4-Phospho-L-aspartate => L-Aspartate 4-semialdehyde. Reaction R02291 (asd), as in step 2 of module M00016.
(3) L-Aspartate 4-semialdehyde => L-Homoserine. L-Homoserine + NAD+ <=> L-Aspartate 4-semialdehyde + NADH + H+ (R01773, EC 1.1.1.3). Catalysed by homoserine dehydrogenase: hom (AHALO_0106). Alternatively: L-Homoserine + NADP+ <=> L-Aspartate 4-semialdehyde + NADPH + H+ (R01775, EC 1.1.1.3). Catalysed by homoserine dehydrogenase: hom.
(4) L-Homoserine => O-Succinyl-L-homoserine. Succinyl-CoA + L-Homoserine <=> CoA + O-Succinyl-L-homoserine (R01777, EC 2.3.1.46). Catalysed by homoserine O-acetyltransferase/O-succinyltransferase: metX (AHALO_1169).
(5) O-Succinyl-L-homoserine => L-Cystathionine. O-Succinyl-L-homoserine + L-Cysteine <=> L-Cystathionine + Succinate (R03260, EC 2.5.1.48). Catalysed by cystathionine gamma-synthase: AHALO_0730.
(6) From the product of step 3: L-Homoserine => O-Phospho-L-homoserine. ATP + L-Homoserine <=> ADP + O-Phospho-L-homoserine (R01771, EC 2.7.1.39). Catalysed by homoserine kinase: thrB (AHALO_0313); homoserine kinase type II: AHALO_1483.
(7) O-Phospho-L-homoserine => L-Cystathionine. Reaction R13363. No gene is listed for this step.
(8) L-Cystathionine => L-Homocysteine. L-Cystathionine + H2O <=> L-Homocysteine + Ammonia + Pyruvate (R01286, EC 4.4.1.13). Catalysed by cysteine-S-conjugate beta-lyase: metC (AHALO_0731); cysteine-S-conjugate beta-lyase: AHALO_2277.
(9) L-Homocysteine => L-Methionine. 5-Methyltetrahydrofolate + L-Homocysteine <=> Tetrahydrofolate + L-Methionine (R00946, EC 2.1.1.13). Catalysed by 5-methyltetrahydrofolate--homocysteine methyltransferase: metH (AHALO_0162). Alternatively: 5-Methyltetrahydropteroyltri-L-glutamate + L-Homocysteine <=> Tetrahydropteroyltri-L-glutamate + L-Methionine (R04405, EC 2.1.1.14). Catalysed by 5-methyltetrahydropteroyltriglutamate--homocysteine methyltransferase: metE (AHALO_1731).

Histidine biosynthesis, PRPP => histidine (module M00026, complete in this genome)
(1) 5-Phospho-alpha-D-ribose 1-diphosphate => 1-(5-Phospho-D-ribosyl)-ATP. 1-(5-Phospho-D-ribosyl)-ATP + Diphosphate <=> ATP + 5-Phospho-alpha-D-ribose 1-diphosphate (R01071, EC 2.4.2.17). Catalysed by ATP phosphoribosyltransferase: hisG(S) (AHALO_0365).
(2) 1-(5-Phospho-D-ribosyl)-ATP => Phosphoribosyl-AMP. 1-(5-Phospho-D-ribosyl)-ATP + H2O <=> Phosphoribosyl-AMP + Diphosphate (R04035, EC 3.6.1.31). Catalysed by phosphoribosyl-AMP cyclohydrolase / phosphoribosyl-ATP pyrophosphohydrolase: hisIE (AHALO_0158).
(3) Phosphoribosyl-AMP => 5-(5-Phospho-D-ribosylaminoformimino)-1-(5-phosphoribosyl)-imidazole-4-carboxamide. Phosphoribosyl-AMP + H2O <=> 5-(5-Phospho-D-ribosylaminoformimino)-1-(5-phosphoribosyl)-imidazole-4-carboxamide (R04037, EC 3.5.4.19). Catalysed by phosphoribosyl-AMP cyclohydrolase / phosphoribosyl-ATP pyrophosphohydrolase: hisIE.
(4) 5-(5-Phospho-D-ribosylaminoformimino)-1-(5-phosphoribosyl)-imidazole-4-carboxamide <=> N-(5'-Phospho-D-1'-ribulosylformimino)-5-amino-1-(5''-phospho-D-ribosyl)-4-imidazolecarboxamide (R04640, EC 5.3.1.16). Catalysed by phosphoribosylformimino-5-aminoimidazole carboxamide ribotide isomerase: hisA (AHALO_0548).
(5) N-(5'-Phospho-D-1'-ribulosylformimino)-5-amino-1-(5''-phospho-D-ribosyl)-4-imidazolecarboxamide => D-erythro-1-(Imidazol-4-yl)glycerol 3-phosphate. N-(5'-Phospho-D-1'-ribulosylformimino)-5-amino-1-(5''-phospho-D-ribosyl)-4-imidazolecarboxamide + L-Glutamine <=> D-erythro-1-(Imidazol-4-yl)glycerol 3-phosphate + 1-(5'-Phosphoribosyl)-5-amino-4-imidazolecarboxamide + L-Glutamate (R04558, EC 4.3.2.10). Catalysed by imidazole glycerol-phosphate synthase subunit HisF: hisF (AHALO_0048); imidazole glycerol-phosphate synthase subunit HisH: hisH (AHALO_0550).
(6) D-erythro-1-(Imidazol-4-yl)glycerol 3-phosphate => 3-(Imidazol-4-yl)-2-oxopropyl phosphate. D-erythro-1-(Imidazol-4-yl)glycerol 3-phosphate <=> 3-(Imidazol-4-yl)-2-oxopropyl phosphate + H2O (R03457, EC 4.2.1.19). Catalysed by imidazoleglycerol-phosphate dehydratase: hisB (AHALO_1625).
(7) 3-(Imidazol-4-yl)-2-oxopropyl phosphate => L-Histidinol phosphate. L-Histidinol phosphate + 2-Oxoglutarate <=> 3-(Imidazol-4-yl)-2-oxopropyl phosphate + L-Glutamate (R03243, EC 2.6.1.9). Catalysed by histidinol-phosphate aminotransferase: hisC (AHALO_0267).
(8) L-Histidinol phosphate => L-Histidinol. L-Histidinol phosphate + H2O <=> L-Histidinol + Orthophosphate (R03013, EC 3.1.3.15). Catalysed by histidinol-phosphatase (PHP family): hisJ (AHALO_2235).
(9) L-Histidinol => L-Histidinal. L-Histidinol + NAD+ <=> L-Histidinal + NADH + H+ (R03012, EC 1.1.1.23). Catalysed by histidinol dehydrogenase: hisD (AHALO_0446).
(10) L-Histidinal => L-Histidine. L-Histidinal + H2O + NAD+ <=> L-Histidine + NADH + H+ (R01163, EC 1.1.1.23). Catalysed by histidinol dehydrogenase: hisD.

Shikimate pathway, phosphoenolpyruvate + erythrose-4P => chorismate (module M00022, complete in this genome)
(1) Phosphoenolpyruvate + D-Erythrose 4-phosphate => 2-Dehydro-3-deoxy-D-arabino-heptonate 7-phosphate. Phosphoenolpyruvate + D-Erythrose 4-phosphate + H2O <=> 2-Dehydro-3-deoxy-D-arabino-heptonate 7-phosphate + Orthophosphate (R01826, EC 2.5.1.54). Catalysed by 3-deoxy-7-phosphoheptulonate synthase: aroG (AHALO_2409).
(2) 2-Dehydro-3-deoxy-D-arabino-heptonate 7-phosphate => 3-Dehydroquinate. 2-Dehydro-3-deoxy-D-arabino-heptonate 7-phosphate <=> 3-Dehydroquinate + Orthophosphate (R03083, EC 4.2.3.4). Catalysed by 3-dehydroquinate synthase: aroB (AHALO_1197).
(3) 3-Dehydroquinate => 3-Dehydroshikimate. 3-Dehydroquinate <=> 3-Dehydroshikimate + H2O (R03084, EC 4.2.1.10). Catalysed by 3-dehydroquinate dehydratase II: aroD (AHALO_0560).
(4) 3-Dehydroshikimate => Shikimate. Shikimate + NADP+ <=> 3-Dehydroshikimate + NADPH + H+ (R02413, EC 1.1.1.25). Catalysed by shikimate dehydrogenase: aroE (AHALO_1504).
(5) Shikimate => Shikimate 3-phosphate. ATP + Shikimate <=> ADP + Shikimate 3-phosphate (R02412, EC 2.7.1.71). Catalysed by shikimate kinase: aroK (AHALO_0445).
(6) Shikimate 3-phosphate => 5-O-(1-Carboxyvinyl)-3-phosphoshikimate. Phosphoenolpyruvate + Shikimate 3-phosphate <=> Orthophosphate + 5-O-(1-Carboxyvinyl)-3-phosphoshikimate (R03460, EC 2.5.1.19). Catalysed by 3-phosphoshikimate 1-carboxyvinyltransferase: aroA (AHALO_0323).
(7) 5-O-(1-Carboxyvinyl)-3-phosphoshikimate => Chorismate. 5-O-(1-Carboxyvinyl)-3-phosphoshikimate <=> Chorismate + Orthophosphate (R01714, EC 4.2.3.5). Catalysed by chorismate synthase: aroC (AHALO_1988).

Tryptophan biosynthesis, chorismate => tryptophan (module M00023, complete in this genome)
(1) Chorismate => Anthranilate. Chorismate + Ammonia <=> Anthranilate + Pyruvate + H2O (R00985, EC 4.1.3.27). Catalysed by anthranilate synthase component I: trpE (AHALO_0789); anthranilate synthase component II: trpG (AHALO_2253). Alternatively: Chorismate + L-Glutamine <=> Anthranilate + Pyruvate + L-Glutamate (R00986, EC 4.1.3.27). Catalysed by anthranilate synthase component I: trpE; anthranilate synthase component II: trpG.
(2) Anthranilate => N-(5-Phospho-D-ribosyl)anthranilate. N-(5-Phospho-D-ribosyl)anthranilate + Diphosphate <=> Anthranilate + 5-Phospho-alpha-D-ribose 1-diphosphate (R01073, EC 2.4.2.18). Catalysed by anthranilate phosphoribosyltransferase: trpD (AHALO_1311).
(3) N-(5-Phospho-D-ribosyl)anthranilate <=> 1-(2-Carboxyphenylamino)-1-deoxy-D-ribulose 5-phosphate (R03509, EC 5.3.1.24). Catalysed by phosphoribosylanthranilate isomerase: trpF (AHALO_1799).
(4) 1-(2-Carboxyphenylamino)-1-deoxy-D-ribulose 5-phosphate => Indoleglycerol phosphate. 1-(2-Carboxyphenylamino)-1-deoxy-D-ribulose 5-phosphate <=> Indoleglycerol phosphate + CO2 + H2O (R03508, EC 4.1.1.48). Catalysed by indole-3-glycerol phosphate synthase: trpC (AHALO_1787).
(5) Indoleglycerol phosphate => L-Tryptophan. L-Serine + Indoleglycerol phosphate <=> L-Tryptophan + D-Glyceraldehyde 3-phosphate + H2O (R02722, EC 4.2.1.20). Catalysed by tryptophan synthase alpha chain: trpA (AHALO_2102); tryptophan synthase beta chain: trpB1 (AHALO_0808), trpB2 (AHALO_1293).

Glycolysis, core module involving three-carbon compounds (module M00002, complete in this genome)
(1) Glycerone phosphate <=> D-Glyceraldehyde 3-phosphate. D-Glyceraldehyde 3-phosphate <=> Glycerone phosphate (R01015, EC 5.3.1.1). Catalysed by triosephosphate isomerase (TIM): tpiA (AHALO_0262).
(2) D-Glyceraldehyde 3-phosphate <=> 3-Phospho-D-glyceroyl phosphate. D-Glyceraldehyde 3-phosphate + Orthophosphate + NAD+ <=> 3-Phospho-D-glyceroyl phosphate + NADH + H+ (R01061, EC 1.2.1.12). Catalysed by glyceraldehyde 3-phosphate dehydrogenase (phosphorylating): gapA (AHALO_0260).
(3) 3-Phospho-D-glyceroyl phosphate <=> 3-Phospho-D-glycerate. ATP + 3-Phospho-D-glycerate <=> ADP + 3-Phospho-D-glyceroyl phosphate (R01512, EC 2.7.2.3). Catalysed by phosphoglycerate kinase: pgk (AHALO_0261).
(4) 3-Phospho-D-glycerate <=> 2-Phospho-D-glycerate. 2-Phospho-D-glycerate <=> 3-Phospho-D-glycerate (R01518, EC 5.4.2.12). Catalysed by 2,3-bisphosphoglycerate-independent phosphoglycerate mutase: pgm (AHALO_2230).
(5) 2-Phospho-D-glycerate <=> Phosphoenolpyruvate. 2-Phospho-D-glycerate <=> Phosphoenolpyruvate + H2O (R00658, EC 4.2.1.11). Catalysed by enolase 1/2/3: eno (AHALO_2574).
(6) Phosphoenolpyruvate => Pyruvate. ATP + Pyruvate <=> ADP + Phosphoenolpyruvate (R00200, EC 2.7.1.40). Catalysed by pyruvate kinase: pykF (AHALO_2362), AHALO_2564.

Ornithine biosynthesis, glutamate => ornithine (module M00028, complete in this genome)
(1) L-Glutamate => N-Acetyl-L-glutamate. Acetyl-CoA + L-Glutamate <=> CoA + N-Acetyl-L-glutamate (R00259, EC 2.3.1.1). Catalysed by amino-acid N-acetyltransferase: AHALO_1620; glutamate N-acetyltransferase / amino-acid N-acetyltransferase: argJ (AHALO_1862).
(2) N-Acetyl-L-glutamate => N-Acetyl-L-glutamate 5-phosphate. ATP + N-Acetyl-L-glutamate <=> ADP + N-Acetyl-L-glutamate 5-phosphate (R02649, EC 2.7.2.8). Catalysed by acetylglutamate kinase: argB (AHALO_0343).
(3) N-Acetyl-L-glutamate 5-phosphate => N-Acetyl-L-glutamate 5-semialdehyde. N-Acetyl-L-glutamate 5-semialdehyde + Orthophosphate + NADP+ <=> N-Acetyl-L-glutamate 5-phosphate + NADPH + H+ (R03443, EC 1.2.1.38). Catalysed by N-acetyl-gamma-glutamyl-phosphate reductase: argC (AHALO_0760).
(4) N-Acetyl-L-glutamate 5-semialdehyde => N-Acetylornithine. N-Acetylornithine + 2-Oxoglutarate <=> N-Acetyl-L-glutamate 5-semialdehyde + L-Glutamate (R02283, EC 2.6.1.11). Catalysed by acetylornithine/N-succinyldiaminopimelate aminotransferase: argD.
(5) N-Acetylornithine => L-Ornithine. N-Acetylornithine + L-Glutamate <=> L-Ornithine + N-Acetyl-L-glutamate (R02282, EC 2.3.1.35). Catalysed by glutamate N-acetyltransferase / amino-acid N-acetyltransferase: argJ.

Pentose phosphate pathway, non-oxidative phase, fructose-6P => ribose-5P (module M00007, complete in this genome)
(1) D-Fructose 6-phosphate + D-Glyceraldehyde 3-phosphate <=> D-Erythrose 4-phosphate + D-Xylulose 5-phosphate (R01067, EC 2.2.1.1). Catalysed by transketolase: tkt (AHALO_2470), AHALO_2567, AHALO_2568.
(2) D-Erythrose 4-phosphate + D-Fructose 6-phosphate <=> Sedoheptulose 7-phosphate + D-Glyceraldehyde 3-phosphate. Sedoheptulose 7-phosphate + D-Glyceraldehyde 3-phosphate <=> D-Erythrose 4-phosphate + D-Fructose 6-phosphate (R08575, EC 2.2.1.2). Catalysed by transaldolase: tal (AHALO_2410).
(3) Sedoheptulose 7-phosphate + D-Glyceraldehyde 3-phosphate <=> D-Ribose 5-phosphate + D-Xylulose 5-phosphate (R01641, EC 2.2.1.1). Catalysed by transketolase: tkt, AHALO_2567, AHALO_2568.
(4) D-Xylulose 5-phosphate <=> D-Ribulose 5-phosphate. D-Ribulose 5-phosphate <=> D-Xylulose 5-phosphate (R01529, EC 5.1.3.1). Catalysed by ribulose-phosphate 3-epimerase: rpe (AHALO_1801).
(5) D-Ribulose 5-phosphate <=> D-Ribose 5-phosphate. D-Ribose 5-phosphate <=> D-Ribulose 5-phosphate (R01056, EC 5.3.1.6). Catalysed by ribose 5-phosphate isomerase B: rpiB (AHALO_0772).

Citrate cycle, first carbon oxidation, oxaloacetate => 2-oxoglutarate (module M00010, complete in this genome)
(1) Oxaloacetate + Acetyl-CoA => Citrate. Citrate + CoA <=> Acetyl-CoA + H2O + Oxaloacetate (R00351, EC 2.3.3.1, 2.3.3.5). Catalysed by citrate synthase: gltA (AHALO_2283); 2-methylcitrate synthase: prpC (AHALO_2328).
(2) Citrate => Isocitrate. Citrate <=> cis-Aconitate + H2O (R01325, EC 4.2.1.3). Catalysed by aconitate hydratase 2 / 2-methylisocitrate dehydratase: acnB (AHALO_1101). Then: Isocitrate <=> cis-Aconitate + H2O (R01900, EC 4.2.1.3). Catalysed by aconitate hydratase 2 / 2-methylisocitrate dehydratase: acnB. Alternatively: Citrate <=> Isocitrate (R01324, EC 4.2.1.3). Catalysed by aconitate hydratase 2 / 2-methylisocitrate dehydratase: acnB.
(3) Isocitrate => 2-Oxoglutarate. Isocitrate + NADP+ <=> Oxalosuccinate + NADPH + H+ (R01899, EC 1.1.1.42). Catalysed by isocitrate dehydrogenase: icd (AHALO_1594). Then: Oxalosuccinate <=> 2-Oxoglutarate + CO2 (R00268, EC 1.1.1.42). Catalysed by isocitrate dehydrogenase: icd. Alternatively: Isocitrate + NADP+ <=> 2-Oxoglutarate + CO2 + NADPH + H+ (R00267, EC 1.1.1.42). Catalysed by isocitrate dehydrogenase: icd.

Proline biosynthesis, glutamate => proline (module M00015, complete in this genome)
(1) L-Glutamate => L-Glutamyl 5-phosphate. ATP + L-Glutamate <=> ADP + L-Glutamyl 5-phosphate (R00239, EC 2.7.2.11). Catalysed by glutamate 5-kinase: proB (AHALO_1979).
(2) L-Glutamyl 5-phosphate => L-Glutamate 5-semialdehyde. L-Glutamate 5-semialdehyde + Orthophosphate + NADP+ <=> L-Glutamyl 5-phosphate + NADPH + H+ (R03313, EC 1.2.1.41). Catalysed by glutamate-5-semialdehyde dehydrogenase: proA (AHALO_0039).
(3) L-Glutamate 5-semialdehyde => (S)-1-Pyrroline-5-carboxylate. L-Glutamate 5-semialdehyde <=> (S)-1-Pyrroline-5-carboxylate + H2O (R03314). Non-enzymatic.
(4) (S)-1-Pyrroline-5-carboxylate => L-Proline. L-Proline + NADP+ <=> (S)-1-Pyrroline-5-carboxylate + NADPH + H+ (R01251, EC 1.5.1.2). Catalysed by pyrroline-5-carboxylate reductase: proC (AHALO_0666).

Arginine biosynthesis, ornithine => arginine (module M00844, complete in this genome)
(1) Carbamoyl phosphate + L-Ornithine => L-Citrulline. Carbamoyl phosphate + L-Ornithine <=> Orthophosphate + L-Citrulline (R01398, EC 2.1.3.3). Catalysed by ornithine carbamoyltransferase: argF (AHALO_1326).
(2) L-Citrulline + L-Aspartate => N-(L-Arginino)succinate. ATP + L-Citrulline + L-Aspartate <=> AMP + Diphosphate + N-(L-Arginino)succinate (R01954, EC 6.3.4.5). Catalysed by argininosuccinate synthase: argG (AHALO_1309).
(3) N-(L-Arginino)succinate => L-Arginine + Fumarate. N-(L-Arginino)succinate <=> Fumarate + L-Arginine (R01086, EC 4.3.2.1). Catalysed by argininosuccinate lyase: argH (AHALO_0756).

Cysteine biosynthesis, serine => cysteine (module M00021, complete in this genome)
(1) L-Serine => O-Acetyl-L-serine. L-Serine + Acetyl-CoA <=> O-Acetyl-L-serine + CoA (R00586, EC 2.3.1.30). Catalysed by serine O-acetyltransferase: cysE (AHALO_1639).
(2) O-Acetyl-L-serine + Hydrogen sulfide => L-Cysteine. O-Acetyl-L-serine + Hydrogen sulfide <=> L-Cysteine + Acetate (R00897, EC 2.5.1.47). Catalysed by cysteine synthase: cysK (AHALO_2690).

Tyrosine biosynthesis, chorismate => HPP => tyrosine (module M00025, partly present)
(1) Chorismate <=> Prephenate (R01715, EC 5.4.99.5). Catalysed by chorismate mutase / prephenate dehydratase: pheA (AHALO_0266).
(2) Prephenate => 3-(4-Hydroxyphenyl)pyruvate. Prephenate + NAD+ <=> 3-(4-Hydroxyphenyl)pyruvate + CO2 + NADH + H+ (R01728, EC 1.3.1.12). Catalysed by prephenate dehydrogenase: tyrA (AHALO_1387).
(3) 3-(4-Hydroxyphenyl)pyruvate => L-Tyrosine. L-Tyrosine + 2-Oxoglutarate <=> 3-(4-Hydroxyphenyl)pyruvate + L-Glutamate (R00734, EC 2.6.1.1, 2.6.1.9). Catalysed by aspartate aminotransferase: aspB (AHALO_1726); histidinol-phosphate aminotransferase: hisC.

Isoleucine biosynthesis, pyruvate => 2-oxobutanoate (module M00535, partly present)
(1) Pyruvate => (R)-2-Methylmalate. Reaction R07399. No gene is listed for this step.
(2) (R)-2-Methylmalate => 2-Methylmaleate. (R)-2-Methylmalate <=> 2-Methylmaleate + H2O (R03896, EC 4.2.1.35). Catalysed by 3-isopropylmalate/(R)-2-methylmalate dehydratase large subunit: leuC (AHALO_0196); 3-isopropylmalate/(R)-2-methylmalate dehydratase small subunit: leuD (AHALO_1147).
(3) 2-Methylmaleate => D-erythro-3-Methylmalate. 2-Methylmaleate + H2O <=> D-erythro-3-Methylmalate (R03898, EC 4.2.1.35). Catalysed by 3-isopropylmalate/(R)-2-methylmalate dehydratase large subunit: leuC; 3-isopropylmalate/(R)-2-methylmalate dehydratase small subunit: leuD.
(4) D-erythro-3-Methylmalate => 2-Oxobutanoate. 2-Oxobutanoate + CO2 + NADH + H+ <=> D-erythro-3-Methylmalate + NAD+ (R00994, EC 1.1.1.85). Catalysed by 3-isopropylmalate dehydrogenase: leuB (AHALO_1148).

Serine biosynthesis, glycerate-3P => serine (module M00020, partly present)
(1) 3-Phospho-D-glycerate <=> 3-Phosphonooxypyruvate. 3-Phospho-D-glycerate + NAD+ <=> 3-Phosphonooxypyruvate + NADH + H+ (R01513, EC 1.1.1.95). Catalysed by D-3-phosphoglycerate dehydrogenase / 2-oxoglutarate reductase: serA (AHALO_0320).
(2) 3-Phosphonooxypyruvate <=> O-Phospho-L-serine. Reaction R04173. No gene is listed for this step.
(3) O-Phospho-L-serine => L-Serine. O-Phospho-L-serine + H2O <=> L-Serine + Orthophosphate (R00582, EC 3.1.3.3). Catalysed by phosphoserine phosphatase: serB (AHALO_2411).

Further reactions
* L-Threonine => 2-Oxobutanoate. L-Threonine <=> 2-Oxobutanoate + Ammonia (R00996, EC 4.3.1.19). Catalysed by threonine dehydratase: ilvA (AHALO_0351).
* L-Methionine => S-Adenosyl-L-methionine. Orthophosphate + Diphosphate + S-Adenosyl-L-methionine <=> ATP + L-Methionine + H2O (R00177, EC 2.5.1.6). Catalysed by S-adenosylmethionine synthetase: metK1 (AHALO_0525), metK2 (AHALO_2343).
* S-Ribosyl-L-homocysteine => L-Homocysteine. S-Ribosyl-L-homocysteine <=> (S)-4,5-Dihydroxypentane-2,3-dione + L-Homocysteine (R01291, EC 4.4.1.21). Catalysed by S-ribosylhomocysteine lyase: luxS (AHALO_0170).
* O-Phospho-L-homoserine => L-Threonine. O-Phospho-L-homoserine + H2O <=> L-Threonine + Orthophosphate (R01466, EC 4.2.3.1). Catalysed by threonine synthase: thrC (AHALO_0342), AHALO_1187.
* D-Fructose 1,6-bisphosphate <=> D-Glyceraldehyde 3-phosphate. D-Fructose 1,6-bisphosphate <=> Glycerone phosphate + D-Glyceraldehyde 3-phosphate (R01068, EC 4.1.2.13). Catalysed by fructose-bisphosphate aldolase, class II: fbaA (AHALO_0440).
* Prephenate => Phenylpyruvate. Prephenate <=> Phenylpyruvate + H2O + CO2 (R01373, EC 4.2.1.51). Catalysed by chorismate mutase / prephenate dehydratase: pheA.
* Phenylpyruvate => L-Phenylalanine. L-Phenylalanine + 2-Oxoglutarate <=> Phenylpyruvate + L-Glutamate (R00694, EC 2.6.1.1, 2.6.1.9). Catalysed by aspartate aminotransferase: aspB; histidinol-phosphate aminotransferase: hisC.
* L-Arogenate => L-Phenylalanine. L-Arogenate <=> L-Phenylalanine + H2O + CO2 (R00691, EC 4.2.1.51). Catalysed by chorismate mutase / prephenate dehydratase: pheA.
* D-Ribose 5-phosphate => 5-Phospho-alpha-D-ribose 1-diphosphate. ATP + D-Ribose 5-phosphate <=> AMP + 5-Phospho-alpha-D-ribose 1-diphosphate (R01049, EC 2.7.6.1). Catalysed by ribose-phosphate pyrophosphokinase: prs (AHALO_0555).
* L-Aspartate 4-semialdehyde => L-2,4-Diaminobutanoate. L-Glutamate + L-Aspartate 4-semialdehyde <=> 2-Oxoglutarate + L-2,4-Diaminobutanoate (R06977, EC 2.6.1.76). Catalysed by diaminobutyrate-2-oxoglutarate transaminase: ectB (AHALO_1553), gabT (AHALO_1643).
* Pyruvate => Oxaloacetate. ATP + Pyruvate + HCO3- <=> ADP + Orthophosphate + Oxaloacetate (R00344, EC 6.4.1.1). Catalysed by pyruvate carboxylase subunit A: pycA (AHALO_1064); pyruvate carboxylase subunit B: oadA (AHALO_1372).
* 3-Methyl-2-oxobutanoic acid => alpha-Isopropylmalate. alpha-Isopropylmalate + CoA <=> Acetyl-CoA + 3-Methyl-2-oxobutanoic acid + H2O (R01213, EC 2.3.3.13). Catalysed by 2-isopropylmalate synthase: leuA (AHALO_0539).
* alpha-Isopropylmalate => (2R,3S)-3-Isopropylmalate. (2R,3S)-3-Isopropylmalate <=> alpha-Isopropylmalate (R10170, EC 4.2.1.33). Catalysed by 3-isopropylmalate/(R)-2-methylmalate dehydratase large subunit: leuC; 3-isopropylmalate/(R)-2-methylmalate dehydratase small subunit: leuD.
* (2R,3S)-3-Isopropylmalate => 4-Methyl-2-oxopentanoate. (2R,3S)-3-Isopropylmalate + NAD+ <=> 4-Methyl-2-oxopentanoate + CO2 + NADH + H+ (R10052, EC 1.1.1.85). Catalysed by 3-isopropylmalate dehydrogenase: leuB.
* L-Aspartate <=> Oxaloacetate. L-Aspartate + 2-Oxoglutarate <=> Oxaloacetate + L-Glutamate (R00355, EC 2.6.1.1). Catalysed by aspartate aminotransferase: aspB.
* L-Aspartate => L-Asparagine. ATP + L-Aspartate + L-Glutamine + H2O <=> AMP + Diphosphate + L-Asparagine + L-Glutamate (R00578, EC 6.3.5.4). Catalysed by asparagine synthase (glutamine-hydrolysing): asnBII (AHALO_0062).
* L-Glutamate => L-Glutamine. ATP + L-Glutamate + Ammonia <=> ADP + Orthophosphate + L-Glutamine (R00253, EC 6.3.1.2). Catalysed by glutamine synthetase: glnA (AHALO_2234).
* L-Glutamine => L-Glutamate. 2 L-Glutamate + NADP+ <=> L-Glutamine + 2-Oxoglutarate + NADPH + H+ (R00114, EC 1.4.1.13). Catalysed by glutamate synthase (NADPH) large chain: gltB (AHALO_1890); glutamate synthase (NADPH) small chain: AHALO_0024, gltD (AHALO_1889).
* Glycine <=> L-Serine. 5,10-Methylenetetrahydrofolate + Glycine + H2O <=> Tetrahydrofolate + L-Serine (R00945, EC 2.1.2.1). Catalysed by glycine hydroxymethyltransferase: glyA2 (AHALO_0037), glyA1 (AHALO_0791).
* L-Serine => Pyruvate. L-Serine <=> Pyruvate + Ammonia (R00220, EC 4.3.1.19). Catalysed by threonine dehydratase: ilvA.
* (S)-1-Pyrroline-5-carboxylate => L-Proline. L-Proline + NAD+ <=> (S)-1-Pyrroline-5-carboxylate + NADH + H+ (R01248, EC 1.5.1.2). Catalysed by pyrroline-5-carboxylate reductase: proC.
* O-Phospho-L-serine => L-Cysteine. O-Phospho-L-serine + Hydrogen sulfide <=> L-Cysteine + Orthophosphate (R07274, EC 2.5.1.47). Catalysed by cysteine synthase: cysK.
* L-Histidinol => L-Histidine. L-Histidinol + 2 NAD+ + H2O <=> L-Histidine + 2 NADH + 2 H+ (R01158, EC 1.1.1.23). Catalysed by histidinol dehydrogenase: hisD.
* L-Leucine <=> 4-Methyl-2-oxopentanoate. L-Leucine + 2-Oxoglutarate <=> 4-Methyl-2-oxopentanoate + L-Glutamate (R01090, EC 2.6.1.42). Catalysed by branched-chain amino acid aminotransferase: ilvE.

Modules complete in this genome
* Valine/isoleucine biosynthesis, pyruvate => valine / 2-oxobutanoate => isoleucine (M00019)
* Cysteine biosynthesis, serine => cysteine (M00021)
* Shikimate pathway, phosphoenolpyruvate + erythrose-4P => chorismate (M00022)
* Tryptophan biosynthesis, chorismate => tryptophan (M00023)
* Histidine biosynthesis, PRPP => histidine (M00026)
* Ornithine biosynthesis, glutamate => ornithine (M00028)
* Ectoine biosynthesis, aspartate => ectoine (M00033)
* Citrate cycle, first carbon oxidation, oxaloacetate => 2-oxoglutarate (M00010)
* Glycolysis, core module involving three-carbon compounds (M00002)
* PRPP biosynthesis, ribose-5P => PRPP (M00005)
* Pentose phosphate pathway, non-oxidative phase, fructose-6P => ribose-5P (M00007)
* Proline biosynthesis, glutamate => proline (M00015)
* Lysine biosynthesis, succinyl-DAP pathway, aspartate => lysine (M00016)
* Methionine biosynthesis, aspartate => homoserine => methionine (M00017)
* Threonine biosynthesis, aspartate => homoserine => threonine (M00018)
* Isoleucine biosynthesis, threonine => 2-oxobutanoate => isoleucine (M00570)
* Leucine biosynthesis, 2-oxoisovalerate => 2-oxoisocaproate (M00432)
* Arginine biosynthesis, ornithine => arginine (M00844)
